AGORA2 Helicobacter pylori Lithuania75: Glutamate metabolism
Organism: Helicobacter pylori Lithuania75
7 reactions and 8 genes.
Reactions are grouped by the subsystem they have in other AGORA2 strains.

- D-Glutamate <=> L-glutamate in the cytoplasm. glutamate racemase (EC 5.1.1.3), encoded by 907237.3.546.peg.
- ATP + L-glutamate + proton <=> ADP + L-Glutamyl 1-phosphate in the cytoplasm. ATP:L-glutamate 1-phosphotransferase, encoded by WP_000880041.1 or HPLT_RS06550.
- ATP + L-glutamate + Ammonium => ADP + L-glutamine + proton + hydrogenphosphate in the cytoplasm. Glutamine Synthetase (EC 6.3.1.2), encoded by 907237.3.510_18.peg.
- L-glutamate + proton => 4-Aminobutanoate + Carbon dioxide in the cytoplasm. Glutamate Decarboxylase (EC 4.1.1.15), encoded by WP_001158600.1 or HPLT_RS04910.
- L-glutamate + Water + Nicotinamide adenine dinucleotide phosphate <=> 2-Oxoglutarate + proton + Nicotinamide adenine dinucleotide phosphate - reduced + Ammonium in the cytoplasm. glutamate dehydrogenase (NADP) (EC 1.4.1.4), encoded by 907237.3.1064_8.peg.
- 1-Pyrroline-5-carboxylate + 2 Water + Nicotinamide adenine dinucleotide => L-glutamate + proton + Nicotinamide adenine dinucleotide - reduced in the cytoplasm. 1-pyrroline-5-carboxylate dehydrogenase (EC 1.5.1.12), encoded by HPLT_RS00270.
- L-Glutamate 5-semialdehyde + Water + Nicotinamide adenine dinucleotide => L-glutamate + 2 proton + Nicotinamide adenine dinucleotide - reduced in the cytoplasm. 1-pyrroline-5-carboxylate dehydrogenase (EC 1.5.1.12), encoded by HPLT_RS00270.